Cardiolipin Biosynthesis CL(16:0/20:4(5Z,8Z,11Z,14Z)/20:4(8Z,11Z,14Z,17Z)/22:1(13Z)) (SMP0098665, PW099688)

Organism: Drosophila melanogaster
Category: Metabolite Pathway / Metabolic

Reactions and transport
1. NADH + Dihydroxyacetone phosphate + Hydrogen Ion => NAD + Glycerol 3-phosphate; catalyst: Glycerol-3-phosphate dehydrogenase [NAD(+)], cytoplasmic (Gpdh)
2. Palmityl-CoA + Glycerol 3-phosphate => Coenzyme A + LPA(16:0/0:0); catalyst: BcDNA.GH07066 (mino)
3. Arachidonyl-CoA + LPA(16:0/0:0) => Coenzyme A + PA(16:0/20:4(5Z,8Z,11Z,14Z)); catalyst: 1-acyl-sn-glycerol-3-phosphate acyltransferase (Agpat1)
4. Transport: PA(16:0/20:4(5Z,8Z,11Z,14Z)) [Mitochondrial Outer Membrane] => PA(16:0/20:4(5Z,8Z,11Z,14Z)) [Mitochondrial Inner Membrane]
5. Cytidine triphosphate + PA(16:0/20:4(5Z,8Z,11Z,14Z)) => CDP-DG(16:0/20:4(5Z,8Z,11Z,14Z)) + Pyrophosphate; catalyst: Phosphatidate cytidylyltransferase (CdsA-RA); EC 2.7.7.41
6. CDP-DG(16:0/20:4(5Z,8Z,11Z,14Z)) + Glycerol 3-phosphate => Cytidine monophosphate + PGP(16:0/20:4(5Z,8Z,11Z,14Z)); catalyst: CDP-diacylglycerol--glycerol-3-phosphate 3-phosphatidyltransferase (PL D); EC 2.7.8.5
7. Water + PGP(16:0/20:4(5Z,8Z,11Z,14Z)) => PG(16:0/20:4(5Z,8Z,11Z,14Z)) + Phosphate; catalyst: Phosphatidylglycerophosphatase and protein-tyrosine phosphatase 1 (PTPMT1)
8. PG(16:0/20:4(5Z,8Z,11Z,14Z)) + CDP-DG(20:4(8Z,11Z,14Z,17Z)/22:1(13Z)) => CL(16:0/20:4(5Z,8Z,11Z,14Z)/20:4(8Z,11Z,14Z,17Z)/22:1(13Z)) + Cytidine monophosphate; catalyst: Probable cardiolipin synthase (CMP-forming) (CLS)

Linked pathways
Glycolysis via Dihydroxyacetone phosphate

Proteins
Phosphatidate cytidylyltransferase (CdsA-RA, B6IDT4); BcDNA.GH07066 (mino, Q9Y137); 1-acyl-sn-glycerol-3-phosphate acyltransferase (Agpat1, Q9VYJ4); Glycerol-3-phosphate dehydrogenase [NAD(+)], cytoplasmic (Gpdh, Q9VML0); CDP-diacylglycerol--glycerol-3-phosphate 3-phosphatidyltransferase (PL D, Q9VE36); Phosphatidylglycerophosphatase and protein-tyrosine phosphatase 1 (PTPMT1, Q9VCI6); Probable cardiolipin synthase (CMP-forming) (CLS, Q9VBN4)

Metabolites
Arachidonyl-CoA; CDP-DG(16:0/20:4(5Z,8Z,11Z,14Z)); CDP-DG(20:4(8Z,11Z,14Z,17Z)/22:1(13Z)); CL(16:0/20:4(5Z,8Z,11Z,14Z)/20:4(8Z,11Z,14Z,17Z)/22:1(13Z)); Coenzyme A; Cytidine monophosphate; Cytidine triphosphate; Dihydroxyacetone phosphate; Glycerol 3-phosphate; Hydrogen Ion; LPA(16:0/0:0); NAD; NADH; PA(16:0/20:4(5Z,8Z,11Z,14Z)); PG(16:0/20:4(5Z,8Z,11Z,14Z)); PGP(16:0/20:4(5Z,8Z,11Z,14Z)); Palmityl-CoA; Phosphate; Pyrophosphate; Water

Description
Cardiolipin (CL) is an important component of the inner mitochondrial membrane where it constitutes about 20% of the total lipid composition. It is essential for the optimal function of numerous enzymes that are involved in mitochondrial energy metabolism (Wikipedia). Cardiolipin biosynthesis occurs mainly in the mitochondria, but there also exists an alternative synthesis route for CDP-diacylglycerol that takes place in the endoplasmic reticulum. This second route may supplement this pathway. All membrane-localized enzymes are coloured dark green in the image. First, dihydroxyacetone phosphate (or glycerone phosphate) from glycolysis is used by the cytosolic enzyme glycerol-3-phosphate dehydrogenase [NAD(+)] to synthesize sn-glycerol 3-phosphate. Second, the mitochondrial outer membrane enzyme glycerol-3-phosphate acyltransferase esterifies an acyl-group to the sn-1 position of sn-glycerol 3-phosphate to form 1-acyl-sn-glycerol 3-phosphate (lysophosphatidic acid or LPA). Third, the enzyme 1-acyl-sn-glycerol-3-phosphate acyltransferase converts LPA into phosphatidic acid (PA or 1,2-diacyl-sn-glycerol 3-phosphate) by esterifying an acyl-group to the sn-2 position of the glycerol backbone. PA is then transferred to the inner mitochondrial membrane to continue cardiolipin synthesis. Fourth, magnesium-dependent phosphatidate cytidylyltransferase catalyzes the conversion of PA into CDP-diacylglycerol. Fifth, CDP-diacylglycerol--glycerol-3-phosphate 3-phosphatidyltransferase synthesizes phosphatidylglycerophosphate (PGP). Sixth, phosphatidylglycerophosphatase and protein-tyrosine phosphatase dephosphorylates PGP to form phosphatidylglycerol (PG). Last, cardiolipin synthase catalyzes the synthesis of cardiolipin by transferring a phosphatidyl group from a second CDP-diacylglycerol to PG. It requires a divalent metal cation cofactor.

References
PMID 21676256, PMID 22409430, PMID 21985965, PMID 10731132, PMID 12537568, PMID 12537572